A KEGG organism pathway
Organism: Enterobacter roggenkampii 35734 (Prokaryotes > Bacteria > Enterobacteria > Enterobacter)
The steps and any description are KEGG's general ones. This genome's genes are matched to them by orthology.
Only part of this genome's gene assignments is listed here.

## Reaction sequence 1 (genes listed for only part of it)
(1) GTP => Formamidopyrimidine nucleoside triphosphate. GTP + H2O <=> Formamidopyrimidine nucleoside triphosphate (R00428, EC 3.5.4.16). Catalysed by GTP cyclohydrolase IA: folE (LI67_016190).
(2) Formamidopyrimidine nucleoside triphosphate => 2,5-Diaminopyrimidine nucleoside triphosphate. Formamidopyrimidine nucleoside triphosphate + H2O <=> 2,5-Diaminopyrimidine nucleoside triphosphate + Formate (R05046, EC 3.5.4.16). Catalysed by GTP cyclohydrolase IA: folE.
(3) 2,5-Diaminopyrimidine nucleoside triphosphate <=> 2,5-Diamino-6-(5'-triphosphoryl-3',4'-trihydroxy-2'-oxopentyl)-amino-4-oxopyrimidine (R05048, EC 3.5.4.16). Catalysed by GTP cyclohydrolase IA: folE.
(4) 2,5-Diamino-6-(5'-triphosphoryl-3',4'-trihydroxy-2'-oxopentyl)-amino-4-oxopyrimidine => 7,8-Dihydroneopterin 3'-triphosphate. 7,8-Dihydroneopterin 3'-triphosphate + H2O <=> 2,5-Diamino-6-(5'-triphosphoryl-3',4'-trihydroxy-2'-oxopentyl)-amino-4-oxopyrimidine (R04639, EC 3.5.4.16). Catalysed by GTP cyclohydrolase IA: folE.
(5) 7,8-Dihydroneopterin 3'-triphosphate => 6-Carboxy-5,6,7,8-tetrahydropterin. Reaction R09959.
(6) 6-Carboxy-5,6,7,8-tetrahydropterin => 7-Carboxy-7-carbaguanine. Reaction R10002.
(7) 7-Carboxy-7-carbaguanine => 7-Cyano-7-carbaguanine. Reaction R09978.
(8) 7-Cyano-7-carbaguanine => 7-Aminomethyl-7-carbaguanine. 7-Aminomethyl-7-carbaguanine + 2 NADP+ <=> 7-Cyano-7-carbaguanine + 2 NADPH + 2 H+ (R07605, EC 1.7.1.13). Catalysed by 7-cyano-7-deazaguanine reductase: queF (LI67_019175).

## Reaction sequence 2 (genes listed for only part of it)
(1) GTP => Formamidopyrimidine nucleoside triphosphate. Reaction R00428 (folE), as in step 1 of reaction sequence 1.
(2) Formamidopyrimidine nucleoside triphosphate => 2,5-Diaminopyrimidine nucleoside triphosphate. Reaction R05046 (folE), as in step 2 of reaction sequence 1.
(3) 2,5-Diaminopyrimidine nucleoside triphosphate => 2,5-Diamino-6-(5'-triphosphoryl-3',4'-trihydroxy-2'-oxopentyl)-amino-4-oxopyrimidine. Reaction R05048 (folE), as in step 3 of reaction sequence 1.
(4) 2,5-Diamino-6-(5'-triphosphoryl-3',4'-trihydroxy-2'-oxopentyl)-amino-4-oxopyrimidine => 7,8-Dihydroneopterin 3'-triphosphate. Reaction R04639 (folE), as in step 4 of reaction sequence 1.
(5) 7,8-Dihydroneopterin 3'-triphosphate => Dihydroneopterin phosphate. Reaction R04638.
(6) Dihydroneopterin phosphate => 7,8-Dihydroneopterin. Reaction R04621.
(7) 7,8-Dihydroneopterin => 6-(Hydroxymethyl)-7,8-dihydropterin. 7,8-Dihydroneopterin <=> Glycolaldehyde + 6-(Hydroxymethyl)-7,8-dihydropterin (R03504, EC 4.1.2.25). Catalysed by 7,8-dihydroneopterin aldolase/epimerase/oxygenase: folB (LI67_020765).
(8) 6-(Hydroxymethyl)-7,8-dihydropterin => 6-Hydroxymethyl-7,8-dihydropterin diphosphate. ATP + 6-(Hydroxymethyl)-7,8-dihydropterin <=> AMP + 6-Hydroxymethyl-7,8-dihydropterin diphosphate (R03503, EC 2.7.6.3). Catalysed by 2-amino-4-hydroxy-6-hydroxymethyldihydropteridine diphosphokinase: LI67_004875.
(9) From the product of step 7: 6-(Hydroxymethyl)-7,8-dihydropterin => Dihydropteroate. 6-(Hydroxymethyl)-7,8-dihydropterin + 4-Aminobenzoate <=> Dihydropteroate + H2O (R03066, EC 2.5.1.15). Catalysed by dihydropteroate synthase: folP (LI67_021355).
(10) From the product of step 8: 6-Hydroxymethyl-7,8-dihydropterin diphosphate => Dihydropteroate. 6-Hydroxymethyl-7,8-dihydropterin diphosphate + 4-Aminobenzoate <=> Diphosphate + Dihydropteroate (R03067, EC 2.5.1.15). Catalysed by dihydropteroate synthase: folP.
(11) Dihydropteroate => Dihydrofolate. Reaction R02237.
(12) Dihydrofolate <=> Tetrahydrofolate. Tetrahydrofolate + NAD+ <=> Dihydrofolate + NADH + H+ (R00936, EC 1.5.1.3). Catalysed by dihydrofolate reductase: folA (LI67_004440). Alternatively: Tetrahydrofolate + NADP+ <=> Dihydrofolate + NADPH + H+ (R00939, EC 1.5.1.3). Catalysed by dihydrofolate reductase: folA.

## Reaction sequence 3 (genes listed for only part of it)
(1) GTP => (8S)-3',8-Cyclo-7,8-dihydroguanosine 5'-triphosphate. GTP + S-Adenosyl-L-methionine + Reduced acceptor <=> (8S)-3',8-Cyclo-7,8-dihydroguanosine 5'-triphosphate + 5'-Deoxyadenosine + L-Methionine + Acceptor (R09394, EC 4.1.99.22). Catalysed by GTP 3',8-cyclase: moaA (LI67_007580).
(2) (8S)-3',8-Cyclo-7,8-dihydroguanosine 5'-triphosphate => Precursor Z. (8S)-3',8-Cyclo-7,8-dihydroguanosine 5'-triphosphate + H2O <=> Precursor Z + Diphosphate (R11372, EC 4.6.1.17). Catalysed by cyclic pyranopterin monophosphate synthase: moaC (LI67_007590).
(3) Precursor Z => Molybdopterin. Precursor Z + 2 Thiocarboxy-[sulfur-carrier protein] <=> Molybdopterin + 2 Sulfur-carrier protein (R09395, EC 2.8.1.12). Catalysed by molybdopterin synthase catalytic subunit: moaE (LI67_007600).
(4) Molybdopterin => Adenylated molybdopterin. ATP + Molybdopterin <=> Diphosphate + Adenylated molybdopterin (R09726, EC 2.7.7.75). Catalysed by molybdopterin adenylyltransferase: mogA (LI67_004335).
(5) Adenylated molybdopterin => Molybdoenzyme molybdenum cofactor. Reaction R09735.

## Further reactions
* GTP => 2,5-Diamino-6-(5-phospho-D-ribosylamino)pyrimidin-4(3H)-one. GTP + 4 H2O <=> Formate + 2,5-Diamino-6-(5-phospho-D-ribosylamino)pyrimidin-4(3H)-one + 2 Orthophosphate (R00425, EC 3.5.4.25). Catalysed by GTP cyclohydrolase II: ribA (LI67_013395).
* 7,8-Dihydroneopterin 3'-triphosphate <=> 7,8-Dihydromonapterin 3'-triphosphate (R11082, EC 5.1.99.7). Catalysed by D-erythro-7,8-dihydroneopterin triphosphate epimerase: folX (LI67_016700).
* 7,8-Dihydroneopterin => 7,8-Dihydroxanthopterin. 7,8-Dihydroneopterin + Oxygen <=> 7,8-Dihydroxanthopterin + Formate + Glycolaldehyde (R11037, EC 1.13.11.81). Catalysed by 7,8-dihydroneopterin aldolase/epimerase/oxygenase: folB.
* 7,8-Dihydroneopterin <=> 7,8-Dihydromonapterin (R11073, EC 5.1.99.8). Catalysed by 7,8-dihydroneopterin aldolase/epimerase/oxygenase: folB.
* Dihydrofolate <=> Folate. Dihydrofolate + NAD+ <=> Folate + NADH + H+ (R02235, EC 1.5.1.3). Catalysed by dihydrofolate reductase: folA.
* Folate => Tetrahydrofolate. Tetrahydrofolate + 2 NAD+ <=> Folate + 2 NADH + 2 H+ (R00937, EC 1.5.1.3). Catalysed by dihydrofolate reductase: folA.
* Folate => Tetrahydrofolate. Tetrahydrofolate + 2 NADP+ <=> Folate + 2 NADPH + 2 H+ (R00940, EC 1.5.1.3). Catalysed by dihydrofolate reductase: folA.
* Dihydrofolate <=> Folate. Dihydrofolate + NADP+ <=> Folate + NADPH + H+ (R02236, EC 1.5.1.3). Catalysed by dihydrofolate reductase: folA.
* 7,8-Dihydrobiopterin => Tetrahydrobiopterin. Tetrahydrobiopterin + NADP+ <=> 7,8-Dihydrobiopterin + NADPH + H+ (R11765, EC 1.5.1.3). Catalysed by dihydrofolate reductase: folA.
* Molybdoenzyme molybdenum cofactor => Guanylyl molybdenum cofactor. Molybdoenzyme molybdenum cofactor + GTP <=> Guanylyl molybdenum cofactor + Diphosphate (R11581, EC 2.7.7.77). Catalysed by molybdenum cofactor guanylyltransferase: mobA (LI67_024370).
* Chorismate => 4-Amino-4-deoxychorismate. Chorismate + L-Glutamine <=> 4-Amino-4-deoxychorismate + L-Glutamate (R01716, EC 2.6.1.85). Catalysed by para-aminobenzoate synthetase component I: pabB (LI67_012565).

The pathway described above: Folate biosynthesis - Enterobacter roggenkampii 35734
KEGG pathway ecls00790
Class: Metabolism > Metabolism of cofactors and vitamins

## Modules complete in this genome
* PreQ1 biosynthesis, GTP => 7-Aminomethyl-7-deazaguanine (M00988)
